output_orthofinder_from_ec042 (PaulineGHG/aucomana): 5-methoxybenzimidazolyl adenosylcobamide biosynthesis from adenosylcobinamide-GDP
Organism: an organism or community that the file does not name
3 reactions and 3 genes.

reaction | equation | compartment | EC | gene rule | PMID
RXN-19300: Nicotinate-nucleotide--dimethylbenzimidazole phosphoribosyltransferase | β-nicotinate D-ribonucleotide + 5-methoxybenzimidazole -> 5-methoxybenzimidazole ribotide phosphate + nicotinate + H+ | cytosol | - | UTI89_C2229 | -
RXN-19304: cobalamin synthase | adenosylcobinamide-GDP + 5-methoxybenzimidazole ribotide phosphate -> Coα-[α-(5-methoxybenzimidazolyl)]-Coβ-adenosylcobamide 5'-phosphate + GMP + H+ | cytosol | - | UTI89_C2230 | -
RXN-19323: alpha-ribazole phosphatase | Coα-[α-(5-methoxybenzimidazolyl)]-Coβ-adenosylcobamide 5'-phosphate + H2O -> Coα-[α-(5-methoxybenzimidazolyl)]-Coβ-adenosylcobamide + phosphate | cytosol | - | UTI89_C0641 | -

Genes: UTI89_C2229, UTI89_C2230, UTI89_C0641